Pathway: RNA polymerase - Chlamydia pneumoniae LPCoLN
KEGG pathway clp03020
Organism: Chlamydia pneumoniae LPCoLN (Prokaryotes > Bacteria > Chlamydiota > Chlamydia)
Derived from the reference map by orthology, which does not show that the pathway is active here.
Only part of this genome's gene assignments is listed here.
Class: Genetic Information Processing > Transcription

[Genes]
  rpoA (CPK_ORF00026): DNA-directed RNA polymerase, alpha subunit [K03040; EC 2.7.7.6]
  rpoB (CPK_ORF00590): DNA-directed RNA polymerase, beta subunit [K03043; EC 2.7.7.6]
  rpoC (CPK_ORF00591): DNA-directed RNA polymerase, beta' subunit [K03046; EC 2.7.7.6]
